A KEGG organism pathway
Organism: Anopheles moucheti (Eukaryotes > Animals > Insects > Diptera)
The steps and any description are KEGG's general ones. This genome's genes are matched to them by orthology.
Only part of this genome's gene assignments is listed here. (part 5 of 9)

## Reaction sequence 77
(1) Octanoyl-[acp] <=> [Lipoyl-carrier protein E2]-N6-octanoyl-L-lysine. Octanoyl-[acp] + Lipoyl-carrier protein E2 <=> [Lipoyl-carrier protein E2]-N6-octanoyl-L-lysine + Acyl-carrier protein (R12427, EC 2.3.1.181). Catalysed by lipoyltransferase 1: Lipt1.
(2) [Lipoyl-carrier protein E2]-N6-octanoyl-L-lysine <=> Enzyme N6-(dihydrolipoyl)lysine. [Lipoyl-carrier protein E2]-N6-octanoyl-L-lysine + [Fe-S] cluster scaffold protein carrying a [4Fe-4S]2+ cluster + 2 S-Adenosyl-L-methionine + 2 Reduced [2Fe-2S] ferredoxin + 8 H+ <=> Enzyme N6-(dihydrolipoyl)lysine + [Fe-S] cluster scaffold protein + 2 Hydrogen sulfide + 4 Fe2+ + 2 L-Methionine + 2 5'-Deoxyadenosine + 2 Oxidized [2Fe-2S] ferredoxin (R12423, EC 2.8.1.8). Catalysed by lipoyl synthase: Las.
(3) From the substrate of step 1: Octanoyl-[acp] <=> [Glycine cleavage system H]-N6-octanoyl-L-lysine. Reaction R12428 (Lipt2), as in step 1 of reaction sequence 53.
(4) [Glycine cleavage system H]-N6-octanoyl-L-lysine <=> Dihydrolipoylprotein. Reaction R12424 (Las), as in step 2 of reaction sequence 53.

## Reaction sequence 78 (genes listed for only part of it)
(1) Ammonia <=> L-Glutamine. ATP + L-Glutamate + Ammonia <=> ADP + Orthophosphate + L-Glutamine (R00253, EC 6.3.1.2). Catalysed by glutamine synthetase: Gs2 (128297785), Gs1 (128301288).
(2) L-Glutamine <=> Carbamoyl phosphate. Reaction R00575 (rudimentary), as in step 1 of reaction sequence 69.
(3) Carbamoyl phosphate <=> L-Citrulline. Reaction R01398.
(4) L-Citrulline <=> N-(L-Arginino)succinate. ATP + L-Citrulline + L-Aspartate <=> AMP + Diphosphate + N-(L-Arginino)succinate (R01954, EC 6.3.4.5). Catalysed by argininosuccinate synthase: Ass (128297910).
(5) N-(L-Arginino)succinate <=> L-Arginine. N-(L-Arginino)succinate <=> Fumarate + L-Arginine (R01086, EC 4.3.2.1). Catalysed by argininosuccinate lyase: Argl (128302585).
(6) L-Arginine <=> CO2 + Ammonia. Reaction R13308.

## Reaction sequence 79 (genes listed for only part of it)
(1) L-Tryptophan <=> 5-Hydroxy-L-tryptophan. Tetrahydrobiopterin + L-Tryptophan + Oxygen <=> 5-Hydroxy-L-tryptophan + Dihydrobiopterin + H2O (R01814, EC 1.14.16.4). Catalysed by tryptophan 5-monooxygenase: Trhn (128301382).
(2) 5-Hydroxy-L-tryptophan <=> Serotonin. 5-Hydroxy-L-tryptophan <=> Serotonin + CO2 (R02701, EC 4.1.1.28). Catalysed by aromatic-L-amino-acid/L-tryptophan decarboxylase: 128305726.
(3) Serotonin <=> N-Acetylserotonin. Acetyl-CoA + Serotonin <=> CoA + N-Acetylserotonin (R02911, EC 2.3.1.87). Catalysed by arylalkylamine N-acetyltransferase: speck (128305635).
(4) N-Acetylserotonin <=> Melatonin. Reaction R03130.

## Reaction sequence 80 (genes listed for only part of it)
(1) D-Glucose 1-phosphate <=> UDP-glucose. Reaction R00289 (UGP), as in step 3 of reaction sequence 50.
(2) UDP-glucose <=> Amylose. UDP-glucose + Amylose <=> UDP + Amylose (R00292, EC 2.4.1.11). Catalysed by glycogen synthase: GlyS (128299004).
(3) From the substrate of step 1: D-Glucose 1-phosphate <=> ADP-glucose. Reaction R00948.
(4) ADP-glucose <=> Amylose. Reaction R02421.
(5) Amylose <=> Starch (R02110, EC 2.4.1.18). Catalysed by 1,4-alpha-glucan branching enzyme: AGBE (128309741).

## Reaction sequence 81 (genes listed for only part of it)
(1) Pregnenolone <=> 17alpha-Hydroxypregnenolone. Reaction R03783.
(2) 17alpha-Hydroxypregnenolone <=> Dehydroepiandrosterone. Reaction R08517.
(3) Dehydroepiandrosterone <=> Androstenedione. Dehydroepiandrosterone + NAD+ <=> Androstenedione + NADH + H+ (R01837, EC 1.1.1.145, 5.3.3.1). Catalysed by 3beta-hydroxy-Delta5-steroid dehydrogenase / steroid Delta-isomerase: 128302512.
(4) Androstenedione <=> Testosterone. Testosterone + NAD+ <=> Androstenedione + NADH + H+ (R01836, EC 1.1.1.239). Catalysed by 17beta-estradiol 17-dehydrogenase / 3alpha(17beta)-hydroxysteroid dehydrogenase (NAD+) / 3-oxoacyl-[acyl-carrier protein] reductase alpha subunit: 128302428.
(5) Testosterone <=> Dihydrotestosterone. Dihydrotestosterone + NADP+ <=> Testosterone + NADPH + H+ (R02497, EC 1.3.1.22). Catalysed by 3-oxo-5-alpha-steroid 4-dehydrogenase 3 / polyprenol reductase: 128303631.

## Reaction sequence 82 (genes listed for only part of it)
(1) 1D-myo-Inositol 1,3,4-trisphosphate <=> 1D-myo-Inositol 1,3,4,6-tetrakisphosphate. Reaction R03429.
(2) 1D-myo-Inositol 1,3,4,6-tetrakisphosphate <=> 1D-myo-Inositol 1,3,4,5,6-pentakisphosphate. ATP + 1D-myo-Inositol 1,3,4,6-tetrakisphosphate <=> ADP + 1D-myo-Inositol 1,3,4,5,6-pentakisphosphate (R03478, EC 2.7.1.140). Catalysed by inositol-polyphosphate multikinase: 128306097, 128310532.
(3) 1D-myo-Inositol 1,3,4,5,6-pentakisphosphate <=> Phytic acid. Phytic acid + ADP <=> 1D-myo-Inositol 1,3,4,5,6-pentakisphosphate + ATP (R05202, EC 2.7.1.158). Catalysed by inositol-pentakisphosphate 2-kinase: Ipk1 (128300725).

## Reaction sequence 83 (genes listed for only part of it)
(1) Phosphatidate <=> CDP-diacylglycerol. CTP + Phosphatidate <=> Diphosphate + CDP-diacylglycerol (R01799, EC 2.7.7.41). Catalysed by phosphatidate cytidylyltransferase: Cds (128305530).
(2) CDP-diacylglycerol <=> Phosphatidylserine. Reaction R01800.
(3) Phosphatidylserine <=> Phosphatidylethanolamine. Phosphatidylserine <=> Phosphatidylethanolamine + CO2 (R02055, EC 4.1.1.65). Catalysed by phosphatidylserine decarboxylase: Pisd (128309550).

## Further reactions
- (25R)-3alpha,7alpha,12alpha-Trihydroxy-5beta-cholestan-26-oyl-CoA <=> (25S)-3alpha,7alpha,12alpha-Trihydroxy-5beta-cholestan-26-oyl-CoA (R08734, EC 5.1.99.4). Catalysed by alpha-methylacyl-CoA racemase: Amacr (128302544).
- (25R)-3alpha,7alpha-Dihydroxy-5beta-cholestanoyl-CoA <=> (25S)-3alpha,7alpha-Dihydroxy-5beta-cholestanoyl-CoA (R08739, EC 5.1.99.4). Catalysed by alpha-methylacyl-CoA racemase: Amacr.
- 4,4-Dimethyl-5alpha-cholesta-8,14,24-trien-3beta-ol <=> 14-Demethyllanosterol. 14-Demethyllanosterol + NADP+ <=> 4,4-Dimethyl-5alpha-cholesta-8,14,24-trien-3beta-ol + NADPH + H+ (R05639, EC 1.3.1.70). Catalysed by Delta14-sterol reductase (lamin-B receptor): LBR (128310097).
- OPC8-CoA <=> trans-2-Enoyl-OPC8-CoA. OPC8-CoA + FAD <=> trans-2-Enoyl-OPC8-CoA + FADH2 (R07888, EC 1.3.3.6). Catalysed by acyl-CoA oxidase: 128299315, 128301187, Acox3, 128306490.
- OPC6-CoA <=> trans-2-Enoyl-OPC6-CoA. OPC6-CoA + FAD <=> trans-2-Enoyl-OPC6-CoA + FADH2 (R07892, EC 1.3.3.6). Catalysed by acyl-CoA oxidase: 128299315, 128301187, Acox3, 128306490.
- OPC4-CoA <=> trans-2-Enoyl-OPC4-CoA. OPC4-CoA + FAD <=> trans-2-Enoyl-OPC4-CoA + FADH2 (R07896, EC 1.3.3.6). Catalysed by acyl-CoA oxidase: 128299315, 128301187, Acox3, 128306490.
- 4-Coumarate <=> p-Coumaroyl-CoA. ATP + 4-Coumarate + CoA <=> AMP + Diphosphate + p-Coumaroyl-CoA (R01616, EC 6.2.1.12). Catalysed by 4-coumarate--CoA ligase: 128296700, 128297165, 128298598, 128303655, 128309878, pdgy (128310450).
- Pyruvate <=> Oxaloacetate. ATP + Pyruvate + HCO3- <=> ADP + Orthophosphate + Oxaloacetate (R00344, EC 6.4.1.1). Catalysed by pyruvate carboxylase: PCB (128305687).
- Citrate <=> Acetyl-CoA. ATP + Citrate + CoA <=> ADP + Orthophosphate + Acetyl-CoA + Oxaloacetate (R00352, EC 2.3.3.8). Catalysed by ATP citrate (pro-S)-lyase: ATPCL (128301264).
- 2-Oxoglutarate <=> L-Glutamate. L-Glutamate + NADP+ + H2O <=> 2-Oxoglutarate + Ammonia + NADPH + H+ (R00248, EC 1.4.1.3). Catalysed by glutamate dehydrogenase (NAD(P)+): Gdh (128301005), bb8 (128310828).
- D-Erythrose 4-phosphate + Glycerone phosphate <=> Sedoheptulose 1,7-bisphosphate. Sedoheptulose 1,7-bisphosphate <=> Glycerone phosphate + D-Erythrose 4-phosphate (R01829, EC 4.1.2.13). Catalysed by fructose-bisphosphate aldolase, class I: Ald1.
- 3-Methyl-2-oxobutanoic acid <=> L-Valine. L-Valine + 2-Oxoglutarate <=> 3-Methyl-2-oxobutanoic acid + L-Glutamate (R01214, EC 2.6.1.42). Catalysed by branched-chain amino acid aminotransferase: Bcat.
- (S)-3-Methyl-2-oxopentanoic acid <=> L-Isoleucine. L-Isoleucine + 2-Oxoglutarate <=> (S)-3-Methyl-2-oxopentanoic acid + L-Glutamate (R02199, EC 2.6.1.42). Catalysed by branched-chain amino acid aminotransferase: Bcat.
- Dolichyl phosphate D-mannose + [Protein]-L-serine <=> (Man)1 (Ser/Thr)1. Dolichyl phosphate D-mannose + [Protein]-L-serine <=> Dolichyl phosphate + G13027 (R07620, EC 2.4.1.109). Catalysed by dolichyl-phosphate-mannose-protein mannosyltransferase: rt (128299636), twisted (128309425).
- (GalNAc)1 (GlcNAc)1 (Man)1 (Rib-ol)1 (P)2 (Ser/Thr)1 <=> (GalNAc)1 (GlcNAc)1 (Man)1 (Rib-ol)2 (P)3 (Ser/Thr)1. G13093 + CDP-ribitol <=> G13094 + CMP (R12295, EC 2.7.8.-). Catalysed by fukutin-related protein: 128304428.
- (GalNAc)1 (GlcNAc)1 (Man)1 (Rib-ol)2 (Xyl)1 (P)3 (Ser/Thr)1 <=> (GalNAc)1 (GlcA)1 (GlcNAc)1 (Man)1 (Rib-ol)2 (Xyl)1 (P)3 (Ser/Thr)1. G13095 + UDP-D-glucuronate <=> G13096 + UDP (R12296, EC 2.4.1.-). Catalysed by beta-1,4-glucuronyltransferase 1: 128296814.
- D-Glycerate <=> 2-Phospho-D-glycerate. D-Glycerate + ATP <=> 2-Phospho-D-glycerate + ADP (R08572, EC 2.7.1.165). Catalysed by glycerate 2-kinase: 128303871.
- L-Glutamate <=> L-Glutamyl-tRNA(Glu). tRNA(Glu) + L-Glutamate + ATP <=> L-Glutamyl-tRNA(Glu) + Diphosphate + AMP (R05578, EC 6.1.1.17). Catalysed by glutamyl-tRNA synthetase: GluRS-m (128299000); bifunctional glutamyl/prolyl-tRNA synthetase: GluProRS (128309601).
- Malonyl-[acp] methyl ester <=> 3-Ketoglutaryl-[acp] methyl ester. Malonyl-[acp] methyl ester + Malonyl-[acyl-carrier protein] <=> 3-Ketoglutaryl-[acp] methyl ester + CO2 + Acyl-carrier protein (R10115, EC 2.3.1.179). Catalysed by 3-oxoacyl-[acyl-carrier-protein] synthase II: 128298974.
- Glutaryl-[acp] methyl ester <=> 3-Ketopimeloyl-[acp] methyl ester. Glutaryl-[acp] methyl ester + Malonyl-[acyl-carrier protein] <=> 3-Ketopimeloyl-[acp] methyl ester + CO2 + Acyl-carrier protein (R10119, EC 2.3.1.179). Catalysed by 3-oxoacyl-[acyl-carrier-protein] synthase II: 128298974.
- Uridine <=> alpha-D-Ribose 1-phosphate. Uridine + Orthophosphate <=> Uracil + alpha-D-Ribose 1-phosphate (R01876, EC 2.4.2.3). Catalysed by uridine phosphorylase: 128307426.
- FMN <=> FAD. ATP + FMN <=> Diphosphate + FAD (R00161, EC 2.7.7.2). Catalysed by FAD synthetase: 128297955.
- L-Cystathionine <=> L-Homocysteine. L-Cystathionine + H2O <=> L-Homocysteine + Ammonia + Pyruvate (R01286, EC 4.4.1.13). Catalysed by kynurenine---oxoglutarate transaminase / cysteine-S-conjugate beta-lyase / glutamine---phenylpyruvate transaminase: Kyat (128299644).
- (GlcNAc)3 (Man)5 (Asn)1 <=> (GlcNAc)3 (Man)3 (Asn)1. G00013 + 2 H2O <=> G00014 + 2 alpha-D-Mannose (R05984, EC 3.2.1.114). Catalysed by alpha-mannosidase II: alpha-Man-IIa (128299381).
- (GlcNAc)3 (Man)3 (Asn)1 <=> (GlcNAc)4 (Man)3 (Asn)1. UDP-N-acetyl-D-glucosamine + G00014 <=> UDP + G00015 (R05985, EC 2.4.1.143). Catalysed by alpha-1,6-mannosyl-glycoprotein beta-1,2-N-acetylglucosaminyltransferase: Mgat2 (128310133).
- (GlcNAc)4 (Man)3 (Asn)1 <=> (GlcNAc)5 (Man)3 (Asn)1. UDP-N-acetyl-D-glucosamine + G00015 <=> UDP + G00020 (R05987, EC 2.4.1.145). Catalysed by alpha-1,3-mannosylglycoprotein beta-1,4-N-acetylglucosaminyltransferase A/B: Mgat4a (128300580).
- 5-Carboxy-2-pentenoyl-CoA <=> (3S)-3-Hydroxyadipyl-CoA. 5-Carboxy-2-pentenoyl-CoA + H2O <=> (3S)-3-Hydroxyadipyl-CoA (R06942, EC 4.2.1.17). Catalysed by enoyl-CoA hydratase: Echs1; enoyl-CoA hydratase / long-chain 3-hydroxyacyl-CoA dehydrogenase: Mtpalpha.
- (3S)-3-Hydroxyadipyl-CoA <=> 3-Oxoadipyl-CoA. (3S)-3-Hydroxyadipyl-CoA + NAD+ <=> 3-Oxoadipyl-CoA + NADH + H+ (R06941, EC 1.1.1.35). Catalysed by 3-hydroxyacyl-CoA dehydrogenase: 128310533, 128310534.
- D-Fructose 6-phosphate <=> D-Mannose 6-phosphate. D-Mannose 6-phosphate <=> D-Fructose 6-phosphate (R00772, EC 5.3.1.8). Catalysed by mannose-6-phosphate isomerase: Mpi (128306350).
- Oxaloacetate <=> L-Aspartate. L-Aspartate + 2-Oxoglutarate <=> Oxaloacetate + L-Glutamate (R00355, EC 2.6.1.1). Catalysed by aspartate aminotransferase, cytoplasmic: Got1; aspartate aminotransferase, mitochondrial: Got2.
- Pyruvate <=> L-Alanine. L-Alanine + 2-Oxoglutarate <=> Pyruvate + L-Glutamate (R00258, EC 2.6.1.2). Catalysed by alanine transaminase: 128306434.
- 7,8-Dihydroneopterin 3'-triphosphate <=> 6-Carboxy-5,6,7,8-tetrahydropterin. 7,8-Dihydroneopterin 3'-triphosphate + H2O <=> 6-Carboxy-5,6,7,8-tetrahydropterin + Acetaldehyde + Triphosphate (R09959, EC 4.1.2.50). Catalysed by 6-pyruvoyltetrahydropterin/6-carboxytetrahydropterin synthase: purple.
- Acetate <=> Acetyl-CoA. ATP + Acetate + CoA <=> AMP + Diphosphate + Acetyl-CoA (R00235, EC 6.2.1.1). Catalysed by acetyl-CoA synthetase: AcCoAS (128301953).
- 2-Oxo-3-hydroxy-4-phosphobutanoate <=> O-Phospho-4-hydroxy-L-threonine. O-Phospho-4-hydroxy-L-threonine + 2-Oxoglutarate <=> 2-Oxo-3-hydroxy-4-phosphobutanoate + L-Glutamate (R05085, EC 2.6.1.52). Catalysed by phosphoserine aminotransferase: 128310395.
- Pyridoxine phosphate <=> Pyridoxal phosphate. Pyridoxine phosphate + Oxygen <=> Hydrogen peroxide + Pyridoxal phosphate (R00278, EC 1.4.3.5). Catalysed by pyridoxamine 5'-phosphate oxidase: 128299662.
- Thiamin monophosphate <=> Thiamine. Thiamin monophosphate + H2O <=> Thiamine + Orthophosphate (R02135, EC 3.1.3.1, 3.1.3.2). Catalysed by alkaline phosphatase: 128297849, 128298442, 128298513, 128298514, 128298515, 128298516, 128298517, 128299920, 128302472, 128304089, 128310894; low molecular weight phosphotyrosine protein phosphatase: 128297890, 128304632.
- Thiamine <=> Thiamin diphosphate. ATP + Thiamine <=> AMP + Thiamin diphosphate (R00619, EC 2.7.6.2). Catalysed by thiamine pyrophosphokinase: 128297230.
- L-Tryptophan <=> Tryptamine. L-Tryptophan <=> Tryptamine + CO2 (R00685, EC 4.1.1.105, 4.1.1.28). Catalysed by aromatic-L-amino-acid/L-tryptophan decarboxylase: 128305726.
- 17alpha-Hydroxypregnenolone <=> 17alpha-Hydroxyprogesterone. 17alpha-Hydroxypregnenolone + NAD+ <=> 17alpha-Hydroxyprogesterone + NADH + H+ (R03327, EC 1.1.1.145, 5.3.3.1). Catalysed by 3beta-hydroxy-Delta5-steroid dehydrogenase / steroid Delta-isomerase: 128302512.
- Pregnenolone <=> Progesterone. Pregnenolone + NAD+ <=> Progesterone + NADH + H+ (R02216, EC 1.1.1.145, 5.3.3.1). Catalysed by 3beta-hydroxy-Delta5-steroid dehydrogenase / steroid Delta-isomerase: 128302512.
- [Protein]-L-serine + UDP-N-acetyl-D-galactosamine <=> Tn antigen. UDP-N-acetyl-D-galactosamine + [Protein]-L-serine <=> UDP + Tn antigen (R05907, EC 2.4.1.41). Catalysed by polypeptide N-acetylgalactosaminyltransferase: 128296743, 128297343, Pgant6 (128297409), 128298002, 128298314, 128298661, 128299581, 128299763, Pgant5 (128300431), Pgant1 (128301106), Pgant2 (128301149), Pgant3 (128301755), 128302516, 128302527, Pgant7 (128306537), Pgant9 (128309737), Pgant35A (128310519), 128310540.
- Tn antigen <=> Thomsen-Friedenreich antigen. UDP-D-galactose + Tn antigen <=> UDP + Thomsen-Friedenreich antigen (R05908, EC 2.4.1.122). Catalysed by glycoprotein-N-acetylgalactosamine 3-beta-galactosyltransferase: 128298698, 128300286, 128302692.
- L-Threonine <=> 2-Oxobutanoate. L-Threonine <=> 2-Oxobutanoate + Ammonia (R00996, EC 4.3.1.19). Catalysed by threonine dehydratase: 128297921.
- L-Cystathionine <=> L-Cysteine. L-Cystathionine + H2O <=> L-Cysteine + Ammonia + 2-Oxobutanoate (R01001, EC 4.4.1.1). Catalysed by cystathionine gamma-lyase: Cth (128298100).
- N-Acetyl-D-mannosamine 6-phosphate <=> N-Acetylneuraminate 9-phosphate. N-Acetylneuraminate 9-phosphate + Orthophosphate <=> N-Acetyl-D-mannosamine 6-phosphate + Phosphoenolpyruvate + H2O (R04435, EC 2.5.1.56, 2.5.1.57). Catalysed by sialic acid synthase: NANS (128309712).
- N-Acetylneuraminate 9-phosphate <=> N-Acetylneuraminate. N-Acetylneuraminate 9-phosphate + H2O <=> N-Acetylneuraminate + Orthophosphate (R01805, EC 3.1.3.29). Catalysed by N-acylneuraminate-9-phosphatase: 128299542.
- L-Tyrosine <=> Tyramine. L-Tyrosine <=> Tyramine + CO2 (R00736, EC 4.1.1.28). Catalysed by aromatic-L-amino-acid/L-tryptophan decarboxylase: 128305726.
- (2R)-3-Sulfolactate <=> 3-Sulfopyruvate. (2R)-3-Sulfolactate + NAD+ <=> 3-Sulfopyruvate + NADH + H+ (R07136, EC 1.1.1.37). Catalysed by malate dehydrogenase: Mdh1.
- N-Acetylornithine <=> L-Ornithine. N-Acetylornithine + H2O <=> Acetate + L-Ornithine (R00669, EC 3.5.1.14). Catalysed by aminoacylase: 128306304.
- L-Aspartate <=> beta-Alanine. L-Aspartate <=> beta-Alanine + CO2 (R00489, EC 4.1.1.11, 4.1.1.15). Catalysed by glutamate decarboxylase: Gad1; sulfinoalanine decarboxylase / aspartate 1-decarboxylase: black (128302066), 128309667.
- Acetoacetate <=> (R)-3-Hydroxybutanoate. (R)-3-Hydroxybutanoate + NAD+ <=> Acetoacetate + NADH + H+ (R01361, EC 1.1.1.30). Catalysed by 3-hydroxybutyrate dehydrogenase: 128309909.
- L-Serine <=> Pyruvate. L-Serine <=> Pyruvate + Ammonia (R00220, EC 4.3.1.19). Catalysed by threonine dehydratase: 128297921.
- Spermine <=> 3-Aminopropanal. Spermine + Oxygen + H2O <=> Spermidine + 3-Aminopropanal + Hydrogen peroxide (R09076, EC 1.5.3.16). Catalysed by spermine oxidase: 128301828.
- 3-Aminopropanal <=> beta-Alanine. 3-Aminopropanal + NAD+ + H2O <=> beta-Alanine + NADH + H+ (R00904, EC 1.2.1.3, 1.2.1.5). Catalysed by aldehyde dehydrogenase (NAD+): Aldh, 128305782, 128306240; aldehyde dehydrogenase (NAD(P)+): Aldh-III (128300891); aldehyde dehydrogenase family 7 member A1: Aldh7A1.
- N-Acetyl-alpha-D-galactosamine 1-phosphate <=> UDP-N-acetyl-D-galactosamine. UTP + N-Acetyl-alpha-D-galactosamine 1-phosphate <=> Diphosphate + UDP-N-acetyl-D-galactosamine (R10183, EC 2.7.7.83). Catalysed by UDP-N-acetylglucosamine/UDP-N-acetylgalactosamine diphosphorylase: mmy.
- N4-Acetylaminobutanal <=> 4-Acetamidobutanoate. N4-Acetylaminobutanal + NAD+ + H2O <=> 4-Acetamidobutanoate + NADH + H+ (R05050, EC 1.2.1.3). Catalysed by aldehyde dehydrogenase (NAD+): Aldh, 128305782, 128306240; aldehyde dehydrogenase family 7 member A1: Aldh7A1.
- (S)-Malate <=> Pyruvate + CO2. (S)-Malate + NADP+ <=> Pyruvate + CO2 + NADPH + H+ (R00216, EC 1.1.1.40). Catalysed by malate dehydrogenase (oxaloacetate-decarboxylating)(NADP+): Men (128306475), Men-b (128309337).
- Sulfate <=> Adenylyl sulfate. ATP + Sulfate <=> Diphosphate + Adenylyl sulfate (R00529, EC 2.7.7.4). Catalysed by 3'-phosphoadenosine 5'-phosphosulfate synthase: Papss (128299286).
- Adenylyl sulfate <=> 3'-Phosphoadenylyl sulfate. ATP + Adenylyl sulfate <=> ADP + 3'-Phosphoadenylyl sulfate (R00509, EC 2.7.1.25). Catalysed by 3'-phosphoadenosine 5'-phosphosulfate synthase: Papss.
- 2,5-Dioxopentanoate <=> 2-Oxoglutarate. 2,5-Dioxopentanoate + NADP+ + H2O <=> 2-Oxoglutarate + NADPH + H+ (R00264, EC 1.2.1.3). Catalysed by aldehyde dehydrogenase (NAD+): Aldh, 128305782, 128306240.
- Phenylpyruvate <=> L-Phenylalanine. L-Phenylalanine + 2-Oxoglutarate <=> Phenylpyruvate + L-Glutamate (R00694, EC 2.6.1.1, 2.6.1.5). Catalysed by tyrosine aminotransferase: Tat; aspartate aminotransferase, cytoplasmic: Got1; aspartate aminotransferase, mitochondrial: Got2.
- L-Glutamate 5-semialdehyde <=> L-Glutamate. L-Glutamate 5-semialdehyde + NADP+ + H2O <=> L-Glutamate + NADPH + H+ (R13148, EC 1.2.1.88). Catalysed by 1-pyrroline-5-carboxylate dehydrogenase: P5CDh1 (128299797).
- Sarcosine <=> Glycine. Sarcosine + Tetrahydrofolate + Electron-transferring flavoprotein <=> Glycine + 5,10-Methylenetetrahydrofolate + Reduced electron-transferring flavoprotein (R00611, EC 1.5.8.3). Catalysed by sarcosine dehydrogenase: Sardh (128304153).
- D-Mannose 6-phosphate <=> 3-Deoxy-D-glycero-D-galacto-non-2-ulopyranosonate 9-phosphate. Phosphoenolpyruvate + D-Mannose 6-phosphate + H2O <=> 3-Deoxy-D-glycero-D-galacto-non-2-ulopyranosonate 9-phosphate + Orthophosphate (R11439, EC 2.5.1.132). Catalysed by sialic acid synthase: NANS.
- UDP-glucuronate <=> UDP-D-xylose. UDP-glucuronate <=> UDP-D-xylose + CO2 (R01384, EC 4.1.1.35). Catalysed by UDP-glucuronate decarboxylase: Uxs (128309353).
- myo-Inositol <=> D-Glucuronate. myo-Inositol + Oxygen <=> D-Glucuronate + H2O (R01184, EC 1.13.99.1). Catalysed by inositol oxygenase: 128298053.
- N-Acetyl-D-glucosamine <=> N-Acetyl-D-glucosamine 6-phosphate. ATP + N-Acetyl-D-glucosamine <=> ADP + N-Acetyl-D-glucosamine 6-phosphate (R01201, EC 2.7.1.59). Catalysed by N-acetylglucosamine kinase: 128307095.
- N-Acylsphingosine <=> Glucosylceramide. UDP-glucose + N-Acylsphingosine <=> UDP + Glucosylceramide (R01497, EC 2.4.1.80). Catalysed by ceramide glucosyltransferase: GlcT (128309807).
- Betaine aldehyde <=> Betaine. Betaine aldehyde + NAD+ + H2O <=> Betaine + NADH + 2 H+ (R02565, EC 1.2.1.8). Catalysed by aldehyde dehydrogenase family 7 member A1: Aldh7A1.
- Betaine aldehyde <=> Betaine. Betaine aldehyde + NADP+ + H2O <=> Betaine + NADPH + 2 H+ (R02566, EC 1.2.1.8). Catalysed by aldehyde dehydrogenase family 7 member A1: Aldh7A1.
- Lactosylceramide <=> Globotriaosylceramide. UDP-D-galactose + Lactosylceramide <=> UDP + Globotriaosylceramide (R05960, EC 2.4.1.228). Catalysed by lactosylceramide 4-alpha-galactosyltransferase: 128300324, 128305856.
- Hexadecanoic acid <=> Palmitoyl-CoA. ATP + Hexadecanoic acid + CoA <=> AMP + Palmitoyl-CoA + Diphosphate (R01280, EC 6.2.1.3). Catalysed by long-chain-fatty-acid---CoA ligase: 128298856, Acsl (128301056); long-chain-fatty-acid---CoA ligase: bgm (128301254).
- Ubiquinone + NADH + H+ => Ubiquinol + NAD+. Ubiquinone + NADH + H+ + 4 H+ <=> Ubiquinol + NAD+ + 4 H+ (R11945, EC 7.1.1.2). Catalysed by NADH-ubiquinone oxidoreductase chain 1: ND1 (73620868); NADH-ubiquinone oxidoreductase chain 2: ND2 (73620839); NADH-ubiquinone oxidoreductase chain 3: ND3 (73620852); NADH-ubiquinone oxidoreductase chain 4: ND4 (73620861); NADH-ubiquinone oxidoreductase chain 4L: ND4L (73620862); NADH-ubiquinone oxidoreductase chain 5: ND5 (73620859); NADH-ubiquinone oxidoreductase chain 6: ND6 (73620865); NADH dehydrogenase (ubiquinone) Fe-S protein 1: ND-75 (128302642); NADH dehydrogenase (ubiquinone) Fe-S protein 2: 128304360, 128307356; NADH dehydrogenase (ubiquinone) Fe-S protein 3: ND-30 (128301295); NADH dehydrogenase (ubiquinone) Fe-S protein 7: 128299802, 128307039; NADH dehydrogenase (ubiquinone) Fe-S protein 8: ND-23 (128309376); NADH dehydrogenase (ubiquinone) flavoprotein 1: ND-51 (128301084); NADH dehydrogenase (ubiquinone) flavoprotein 2: ND-24 (128310798).
- Ubiquinone + Succinate <=> Ubiquinol + Fumarate (R13223, EC 1.3.5.1). Catalysed by succinate dehydrogenase (ubiquinone) flavoprotein subunit: SdhA; succinate dehydrogenase (ubiquinone) iron-sulfur subunit: SdhB.
- D-Ribose 5-phosphate <=> 5-Phospho-alpha-D-ribose 1-diphosphate. ATP + D-Ribose 5-phosphate <=> AMP + 5-Phospho-alpha-D-ribose 1-diphosphate (R01049, EC 2.7.6.1). Catalysed by ribose-phosphate pyrophosphokinase: Prps (128305521).
- (Glc)3 (GlcNAc)2 (Man)9 (PP-Dol)1 + Protein asparagine <=> Dolichyl diphosphate + (Glc)3 (GlcNAc)2 (Man)9 (Asn)1. Protein asparagine + G00008 <=> Dolichyl diphosphate + G00009 (R05976, EC 2.4.99.18). Catalysed by dolichyl-diphosphooligosaccharide---protein glycosyltransferase subunit 4: 128303093; dolichyl-diphosphooligosaccharide---protein glycosyltransferase: Stt3B (128304973), Stt3A (128307377); dolichyl-diphosphooligosaccharide---protein glycosyltransferase subunit 1 (ribophorin I): 128301787; dolichyl-diphosphooligosaccharide---protein glycosyltransferase subunit 2 (ribophorin II): OstDelta (128302161); dolichyl-diphosphooligosaccharide---protein glycosyltransferase subunit DAD1/OST2: Dad1 (128304200); dolichyl-diphosphooligosaccharide---protein glycosyltransferase subunit DDOST/WBP1: Ost48 (128302009).
- ADP + Orthophosphate <=> ATP + H2O. ATP + H2O <=> ADP + Orthophosphate (R00086, EC 3.6.1.15). Catalysed by nucleoside-triphosphatase: 128303525.
- Malonyl-[acyl-carrier protein] + Hexadecanoyl-[acp] <=> 3-Oxostearoyl-[acp]. Hexadecanoyl-[acp] + Malonyl-[acyl-carrier protein] <=> 3-Oxostearoyl-[acp] + Acyl-carrier protein + CO2 (R07762, EC 2.3.1.179, 2.3.1.199). Catalysed by 3-oxoacyl-[acyl-carrier-protein] synthase II: 128298974; elongation of very long chain fatty acids protein 6: Baldspot (128302236).
- Tetradecanoyl-[acp] <=> Tetradecanoic acid. Tetradecanoyl-[acp] + H2O <=> Acyl-carrier protein + Tetradecanoic acid (R08159, EC 3.1.2.14). Catalysed by fatty acid synthase, animal type: 128303286, 128303352, FASN1.
- Hexadecanoyl-[acp] <=> Hexadecanoic acid. Hexadecanoyl-[acp] + H2O <=> Acyl-carrier protein + Hexadecanoic acid (R01706, EC 2.3.1.85). Catalysed by fatty acid synthase, animal type: 128303286, 128303352, FASN1.
- Hexadecanoic acid <=> Palmitoyl-CoA. Palmitoyl-CoA + H2O <=> CoA + Hexadecanoic acid (R01274, EC 3.1.2.22). Catalysed by palmitoyl-protein thioesterase: Ppt2 (128303580), Ppt1 (128310549).
- Palmitoyl-CoA + Retinol <=> CoA + Retinyl palmitate (R02367, EC 2.3.1.76). Catalysed by diacylglycerol O-acyltransferase 1: mdy.
- Retinol <=> Retinal. Retinol + NAD+ <=> Retinal + NADH + H+ (R02124, EC 1.1.1.1, 1.1.1.105). Catalysed by S-(hydroxymethyl)glutathione dehydrogenase / alcohol dehydrogenase: Fdh (128303681); all-trans-retinol dehydrogenase (NAD+): 128301290, 128304449, Ldsdh1 (128306891).
- Links Retinol and Retinyl ester. Acyl-CoA + Retinol <=> CoA + Retinyl ester (R02366, EC 2.3.1.76). Catalysed by diacylglycerol O-acyltransferase 1: mdy.
- 11-cis-Retinol <=> 11-cis-Retinyl palmitate. Palmitoyl-CoA + 11-cis-Retinol <=> CoA + 11-cis-Retinyl palmitate (R08381, EC 2.3.1.76). Catalysed by diacylglycerol O-acyltransferase 1: mdy.
- Retinol <=> Retinal. Retinol + NADP+ <=> Retinal + NADPH + H+ (R08379, EC 1.1.1.300). Catalysed by dehydrogenase/reductase SDR family member 4: Dhrs4 (128301301); retinol dehydrogenase 12: 128300847, 128301621, 128303534; retinol dehydrogenase 13: 128301620.
- CoA <=> Acyl-carrier protein. CoA + Apo-[acyl-carrier protein] <=> Adenosine 3',5'-bisphosphate + Acyl-carrier protein (R01625, EC 2.7.8.-). Catalysed by 4'-phosphopantetheinyl transferase: 128305019.
- Malonyl-CoA <=> Very-long-chain 3-oxoacyl-CoA. Very-long-chain acyl-CoA + Malonyl-CoA <=> Very-long-chain 3-oxoacyl-CoA + CO2 + CoA (R10825, EC 2.3.1.199). Catalysed by elongation of very long chain fatty acids protein 6: Baldspot; elongation of very long chain fatty acids protein 4: 128305115, 128306172; elongation of very long chain fatty acids protein 7: 128299386, Elovl7 (128299452), 128299606, 128301830, sit (128301936), 128305117.
- Acetoacetyl-CoA <=> Acetoacetate. Succinyl-CoA + Acetoacetate <=> Succinate + Acetoacetyl-CoA (R00410, EC 2.8.3.5). Catalysed by 3-oxoacid CoA-transferase: SCOT (128300215).
- Cholesterol <=> 7-Dehydrocholesterol. Cholesterol + Oxygen + NADH + H+ <=> 7-Dehydrocholesterol + NAD+ + 2 H2O (R11007, EC 1.14.19.21). Catalysed by cholesterol 7-desaturase: nvd (128306845).
- Cholesterol <=> 7-Dehydrocholesterol. Cholesterol + Oxygen + NADPH + H+ <=> 7-Dehydrocholesterol + NADP+ + 2 H2O (R11008, EC 1.14.19.21). Catalysed by cholesterol 7-desaturase: nvd.
- Carnosine <=> beta-Alanyl-N(pi)-methyl-L-histidine. S-Adenosyl-L-methionine + Carnosine <=> S-Adenosyl-L-homocysteine + beta-Alanyl-N(pi)-methyl-L-histidine (R02144, EC 2.1.1.22). Catalysed by carnosine N-methyltransferase: 128304208.
- beta-Alanine <=> Carnosine. Carnosine + H2O <=> beta-Alanine + L-Histidine (R01166, EC 3.4.13.18). Catalysed by cytosolic nonspecific dipeptidase: Cndp2 (128304877).
- 3-Oxopropanoate <=> beta-Alanine. beta-Alanine + 2-Oxoglutarate <=> 3-Oxopropanoate + L-Glutamate (R00908, EC 2.6.1.19). Catalysed by 4-aminobutyrate aminotransferase / (S)-3-amino-2-methylpropionate transaminase: Gabat.
- Methylmalonate <=> (R)-Methylmalonyl-CoA. Methylmalonate + CoA + ATP <=> (R)-Methylmalonyl-CoA + AMP + Diphosphate (R03383, EC 6.2.1.-). Catalysed by malonyl-CoA/methylmalonyl-CoA synthetase: Acsf3 (128298444).
- Propanoyl-CoA <=> 2-Methylacetoacetyl-CoA. Propanoyl-CoA + Acetyl-CoA <=> CoA + 2-Methylacetoacetyl-CoA (R00927, EC 2.3.1.16). Catalysed by acetyl-CoA acyltransferase 2: yip2; acetyl-CoA acyltransferase: Mtpbeta.
- Propanoyl-CoA <=> Enzyme N6-(S-propyldihydrolipoyl)lysine. Propanoyl-CoA + Enzyme N6-(dihydrolipoyl)lysine <=> CoA + Enzyme N6-(S-propyldihydrolipoyl)lysine (R10998, EC 2.3.1.168). Catalysed by 2-oxoisovalerate dehydrogenase E2 component (dihydrolipoyl transacylase): Dbct.
- L-Glutamate <=> L-Glutamine. L-Glutamine + H2O <=> L-Glutamate + Ammonia (R00256, EC 3.5.1.2, 6.3.5.5). Catalysed by glutaminase: GLS (128310125); carbamoyl-phosphate synthase / aspartate carbamoyltransferase / dihydroorotase: rudimentary.
- 2-Oxoglutaramate <=> 2-Oxoglutarate. 2-Oxoglutaramate + H2O <=> 2-Oxoglutarate + Ammonia (R00269, EC 3.5.1.3). Catalysed by omega-amidase: 128305643, 128305655, 128305664.
- 2-Oxoglutarate <=> L-Glutamate. 2 L-Glutamate + NAD+ <=> L-Glutamine + 2-Oxoglutarate + NADH + H+ (R00093, EC 1.4.1.14). Catalysed by glutamate synthase (NADH): 128305499.
- L-Glutamate <=> (S)-1-Pyrroline-5-carboxylate. (S)-1-Pyrroline-5-carboxylate + NAD+ + 2 H2O <=> L-Glutamate + NADH + H+ (R00707, EC 1.2.1.88). Catalysed by 1-pyrroline-5-carboxylate dehydrogenase: P5CDh1.
- 2-Oxoglutarate <=> L-Glutamate. L-Glutamate + NAD+ + H2O <=> 2-Oxoglutarate + Ammonia + NADH + H+ (R00243, EC 1.4.1.3). Catalysed by glutamate dehydrogenase (NAD(P)+): Gdh, bb8.
- Glycine + 2-Oxoglutarate <=> Glyoxylate + L-Glutamate. Glycine + H2O + Oxygen <=> Glyoxylate + Ammonia + Hydrogen peroxide (R00366, EC 1.4.3.3). Catalysed by D-amino-acid oxidase: 128300863, Daao2 (128310350).
- Glyoxylate <=> Glycolate. Glycolate + NADP+ <=> Glyoxylate + NADPH + H+ (R00465, EC 1.1.1.79). Catalysed by glyoxylate/hydroxypyruvate reductase: 128299870, 128301067, 128301925.

The pathway described above: Metabolic pathways - Anopheles moucheti
KEGG pathway amou01100
